Pyrimidine metabolism in Lacticaseibacillus rhamnosus
Subsystem of Lactobacillus rhamnosus strain Lrh16 (Tjmoutinho/Lactobacillus), a genome-scale metabolic model of Lacticaseibacillus rhamnosus. It holds 45 reactions and 39 genes.
The model file names no subsystems; reactions are grouped by the subsystem or pathway that their identifiers have in BiGG, VMH, KEGG or MetaCyc, so a group may be only a fragment of its pathway.

1. ATP:CMP phosphotransferase (rxn00364_c), EC 2.7.4.14, 2.7.4.25
   ATP + CMP + H+ <=> ADP + CDP  (cytosol)
   Genes: 47715_._166_._peg_._397

2. 2'-Deoxycytidine diphosphate:oxidized-thioredoxin 2'-oxidoreductase (rxn06076_c), EC 1.17.4.1
   CDP + trdrd => H2O + dCDP + trdox  (cytosol)
   Genes: 47715_._166_._peg_._2300 and 47715_._166_._peg_._792 and 47715_._166_._peg_._793

3. ATP:dCDP phosphotransferase (rxn01673_c), EC 2.7.4.6
   ATP + dCDP <=> ADP + dCTP  (cytosol)
   Genes: 47715_._166_._peg_._2310

4. dCTP aminohydrolase (dUMP-forming) (rxn05059_c), EC 3.5.4.30
   2 H2O + dCTP <=> PPi + NH3 + H+ + dUMP  (cytosol)
   Genes: 47715_._166_._peg_._2661

5. ATP:deoxyuridine 5'-phosphotransferase (rxn01518_c), EC 2.7.1.21
   ATP + Deoxyuridine <=> ADP + H+ + dUMP  (cytosol)
   Genes: 47715_._166_._peg_._2578

6. ATP:dUMP phosphotransferase (rxn01517_c), EC 2.7.4.4, 2.7.4.9
   ATP + H+ + dUMP <=> ADP + dUDP  (cytosol)
   Genes: 47715_._166_._peg_._2234

7. ATP:dUDP phosphotransferase (rxn01678_c), EC 2.7.4.6
   ATP + dUDP <=> ADP + dUTP  (cytosol)
   Genes: 47715_._166_._peg_._2310

8. dUTP nucleotidohydrolase (rxn01519_c), EC 3.6.1.19, 3.6.1.23
   H2O + dUTP => PPi + 2 H+ + dUMP  (cytosol)
   Genes: 47715_._166_._peg_._1597 or 47715_._166_._peg_._1413

9. 5,10-Methylenetetrahydrofolate:dUMP C-methyltransferase (rxn01520_c), EC 2.1.1.45
   5-10-Methylenetetrahydrofolate + dUMP => dTMP + Dihydrofolate  (cytosol)
   Genes: 47715_._166_._peg_._387

10. ATP:thymidine 5'-phosphotransferase (rxn01143_c), EC 2.7.1.21
   ATP + Thymidine <=> ADP + H+ + dTMP  (cytosol)
   Genes: 47715_._166_._peg_._2578

11. ATP:dTMP phosphotransferase (rxn01513_c), EC 2.7.4.12, 2.7.4.13, 2.7.4.9
   ATP + H+ + dTMP <=> ADP + dTDP  (cytosol)
   Genes: 47715_._166_._peg_._2824

12. ATP:dTDP phosphotransferase (rxn01512_c), EC 2.7.4.6
   ATP + dTDP <=> ADP + TTP  (cytosol)
   Genes: 47715_._166_._peg_._2310

13. ATP:dCMP phosphotransferase (rxn01219_c), EC 2.7.4.14, 2.7.4.25
   ATP + H+ + dCMP <=> ADP + dCDP  (cytosol)
   Genes: 47715_._166_._peg_._397

14. NADPH:oxidized-thioredoxin oxidoreductase (rxn05289_c), EC 1.6.4.5, 1.8.1.9
   NADPH + H+ + trdox <=> NADP + trdrd  (cytosol)
   Genes: 47715_._166_._peg_._1363 or 47715_._166_._peg_._926

15. 2'-Deoxyuridine 5'-triphosphate:oxydized-thioredoxin 2'-oxidoreductase (rxn05235_c), EC 1.17.4.2
   CTP + trdrd => H2O + dCTP + trdox  (cytosol)
   Genes: 47715_._166_._peg_._541

16. 2'-Deoxyuridine 5'-triphosphate:oxydized-thioredoxin 2'-oxidoreductase (rxn05236_c), EC 1.17.4.2
   UTP + trdrd => H2O + dUTP + trdox  (cytosol)
   Genes: 47715_._166_._peg_._541

17. 2'-Deoxyuridine 5'-diphosphate:oxidized-thioredoxin 2'-oxidoreductase (rxn06075_c), EC 1.17.4.1
   UDP + trdrd => H2O + dUDP + trdox  (cytosol)
   Genes: 47715_._166_._peg_._2300 and 47715_._166_._peg_._792 and 47715_._166_._peg_._793

18. ATP:CDP phosphotransferase (rxn00409_c), EC 2.7.4.6
   ATP + CDP <=> ADP + CTP  (cytosol)
   Genes: 47715_._166_._peg_._2310

19. UTP:ammonia ligase(ADP-forming) (rxn00410_c), EC 6.3.4.2
   ATP + NH3 + UTP <=> ADP + Phosphate + CTP + 2 H+  (cytosol)
   Genes: 47715_._166_._peg_._1507 or 47715_._166_._peg_._3024

20. dCMP aminohydrolase (rxn01217_c), EC 3.5.4.12
   H2O + H+ + dCMP => NH3 + dUMP  (cytosol)
   Genes: 47715_._166_._peg_._779

21. (S)-Dihydroorotate amidohydrolase (rxn01465_c), EC 3.5.2.3
   H2O + S-Dihydroorotate <=> H+ + N-Carbamoyl-L-aspartate  (cytosol)
   Genes: 47715_._166_._peg_._2684

22. ITP:cytidine 5'-phosphotransferase (rxn00707_c), EC 2.7.1.48
   ITP + Cytidine <=> CMP + H+ + IDP  (cytosol)
   Genes: 47715_._166_._peg_._397

23. ITP:uridine 5'-phosphotransferase (rxn00715_c), EC 2.7.1.48
   ITP + Uridine <=> H+ + IDP + UMP  (cytosol)
   Genes: 47715_._166_._peg_._1730

24. GTP:uridine 5'-phosphotransferase (rxn00713_c), EC 2.7.1.48
   GTP + Uridine <=> GDP + H+ + UMP  (cytosol)
   Genes: 47715_._166_._peg_._1730

25. ATP:UMP phosphotransferase (rxn00119_c), EC 2.7.4.14, 2.7.4.22, 2.7.4.4
   ATP + H+ + UMP <=> ADP + UDP  (cytosol)
   Genes: 47715_._166_._peg_._87 or 47715_._166_._peg_._2234

26. ATP:uridine 5'-phosphotransferase (rxn00709_c), EC 2.7.1.48
   ATP + Uridine <=> ADP + H+ + UMP  (cytosol)
   Genes: 47715_._166_._peg_._1730

27. GTP:cytidine 5'-phosphotransferase (rxn00369_c), EC 2.7.1.-, 2.7.1.48
   GTP + Cytidine <=> GDP + CMP + H+  (cytosol)
   Genes: 47715_._166_._peg_._1730

28. 2',3'-Cyclic CMP 3'-nucleotidohydrolase (rxn02762_c), EC 3.1.4.16
   H2O + 2',3'-Cyclic CMP => H+ + 3'-CMP  (cytosol)
   Genes: 47715_._166_._peg_._1018 or 47715_._166_._peg_._415

29. 2',3'-Cyclic UMP 3'-nucleotidohydrolase (rxn02522_c), EC 3.1.4.16
   H2O + 2',3'-Cyclic UMP => H+ + 3'-UMP  (cytosol)
   Genes: 47715_._166_._peg_._1018 or 47715_._166_._peg_._415

30. hydrogen-carbonate:L-glutamine amido-ligase (ADP-forming, carbamate-phosphorylating) (rxn00414_c), EC 6.3.5.5
   H2O + 2 ATP + L-Glutamine + H2CO3 => 2 ADP + Phosphate + L-Glutamate + 2 H+ + Carbamoylphosphate  (cytosol)
   Genes: (47715_._166_._peg_._2681 or 47715_._166_._peg_._2682) and 47715_._166_._peg_._2683

31. Carbamoyl-phosphate:L-aspartate carbamoyltransferase (rxn01018_c), EC 2.1.3.2
   L-Aspartate + Carbamoylphosphate => Phosphate + H+ + N-Carbamoyl-L-aspartate  (cytosol)
   Genes: 47715_._166_._peg_._2685

32. ATP:cytidine 5'-phosphotransferase (rxn00365_c), EC 2.7.1.-, 2.7.1.213, 2.7.1.48
   ATP + Cytidine <=> ADP + CMP + H+  (cytosol)
   Genes: 47715_._166_._peg_._1730

33. Deoxycytidine aminohydrolase (rxn01800_c), EC 3.5.4.14, 3.5.4.5
   H2O + H+ + Deoxycytidine => NH3 + Deoxyuridine  (cytosol)
   Genes: 47715_._166_._peg_._2661 or 47715_._166_._peg_._2243

34. deoxyuridine:orthophosphate 2-deoxy-D-ribosyltransferase (rxn01799_c), EC 2.4.2.1, 2.4.2.23, 2.4.2.3
   Phosphate + Deoxyuridine <=> Uracil + deoxyribose-1-phosphate  (cytosol)
   Genes: 47715_._166_._peg_._1632 or 47715_._166_._peg_._2772

35. uracil hydro-lyase (adding D-ribose 5-phosphate;pseudouridine-5'-phosphate-forming) (rxn00776_c), EC 3.2.-.-, 4.2.1.70
   Uracil + ribose-5-phosphate => H2O + Pseudouridine 5'-phosphate  (cytosol)
   Genes: 47715_._166_._peg_._1431 and 47715_._166_._peg_._403 and 47715_._166_._peg_._803

36. UMP:diphosphate phospho-alpha-D-ribosyltransferase (rxn00711_c), EC 2.4.2.9
   Uracil + PRPP => PPi + H+ + UMP  (cytosol)
   Genes: 47715_._166_._peg_._2571 and 47715_._166_._peg_._2687

37. Uridine:phosphate alpha-D-ribosyltransferase (rxn01366_c), EC 2.4.2.2, 2.4.2.3
   Phosphate + Uridine <=> Uracil + Ribose 1-phosphate  (cytosol)
   Genes: 47715_._166_._peg_._2772

38. Cytidine:orthophosphate alpha-D-ribosyltransferase (rxn01648_c), EC 2.4.2.2
   Phosphate + Cytidine <=> Cytosine + Ribose 1-phosphate  (cytosol)
   Genes: 47715_._166_._peg_._2772

39. (S)-dihydroorotate:fumarate oxidoreductase (rxn01360_c), EC 1.3.3.1, 1.3.98.1
   O2 + S-Dihydroorotate => H2O2 + Orotate  (cytosol)
   Genes: 47715_._166_._peg_._2551

40. Orotidine-5'-phosphate:diphosphate phospho-alpha-D-ribosyl-transferase (rxn01362_c), EC 2.4.2.10
   PRPP + Orotate => PPi + H+ + Orotidylic acid  (cytosol)
   Genes: 47715_._166_._peg_._2678 or 47715_._166_._peg_._2882

41. orotidine-5'-phosphate carboxy-lyase (UMP-forming) (rxn00710_c), EC 4.1.1.23
   H+ + Orotidylic acid => CO2 + UMP  (cytosol)
   Genes: 47715_._166_._peg_._2679

42. Cytidine aminohydrolase (rxn01368_c), EC 3.5.4.5
   H2O + H+ + Cytidine => NH3 + Uridine  (cytosol)
   Genes: 47715_._166_._peg_._2661 or 47715_._166_._peg_._2243

43. ATP:UDP phosphotransferase (rxn00117_c), EC 2.7.4.6
   ATP + UDP <=> ADP + UTP  (cytosol)
   Genes: 47715_._166_._peg_._2310

44. UTP:L-glutamine amido-ligase (ADP-forming) (rxn00412_c), EC 6.3.4.2
   H2O + ATP + L-Glutamine + UTP => ADP + Phosphate + L-Glutamate + CTP + 2 H+  (cytosol)
   Genes: 47715_._166_._peg_._1507 or 47715_._166_._peg_._3024

45. UTP:cytidine 5'-phosphotransferase (rxn00368_c), EC 2.7.1.48
   UTP + Cytidine <=> UDP + CMP + H+  (cytosol)
   Genes: 47715_._166_._peg_._1730